Pyrimidine synthesis in Escherichia coli KTE55
Subsystem of AGORA2 Escherichia coli KTE55, a genome-scale metabolic model of Escherichia coli KTE55, version 2.01. It holds 23 reactions and 22 genes.

1. Carbamoyl-Phosphate Synthase (Glutamine-Hydrolysing) (CBPS), EC 6.3.5.5
   2 ATP + L-glutamine + H2O + Bicarbonate => 2 ADP + Carbamoyl phosphate + L-glutamate + 2 H+ + phosphate  (cytosol)
   Genes: 1182662.3.635_4.peg or 1182662.3.636_1.peg

2. aspartate carbamoyltransferase (ASPCT), EC 2.1.3.2
   L-aspartate + Carbamoyl phosphate => N-Carbamoyl-L-aspartate + H+ + phosphate  (cytosol)
   Genes: 1182662.3.279_5.peg

3. Dihydroorotase (DHORTS), EC 3.5.2.3
   (S)-dihydroorotate + H2O <=> N-Carbamoyl-L-aspartate + H+  (cytosol)
   Genes: 1182662.3.1861_6.peg

4. CTP Synthase (Glutamine) (CTPS2), EC 6.3.4.2
   ATP + L-glutamine + H2O + UTP => ADP + CTP + L-glutamate + 2 H+ + phosphate  (cytosol)
   Genes: 1182662.3.3795_19.peg

5. dihydoorotic acid dehydrogenase (quinone8) (DHORD2), EC 1.3.5.2
   (S)-dihydroorotate + Ubiquinone-8 => Orotate + Ubiquinol-8  (cytosol)
   Genes: 1182662.3.1685_7.peg

6. Orotidine-5-phosphate pyrophosphate phosphoribosyltransferase (OROTPT), EC 2.4.2.10
   Orotate + 5-Phospho-alpha-D-ribose 1-diphosphate => Orotidine 5-phosphate + Diphosphate  (cytosol)
   Genes: 1182662.3.4768_13.peg

7. Orotidine-5-Phosphate Decarboxylase (OMPDC), EC 4.1.1.23
   H+ + Orotidine 5-phosphate => CO2 + UMP  (cytosol)
   Genes: 1182662.3.2188_14.peg

8. dihydroorotic acid (menaquinone-8) (DHORD5), EC 1.3.5.2
   (S)-dihydroorotate + Menaquinone 8 => Menaquinol 8 + Orotate  (cytosol)
   Genes: 1182662.3.1685_7.peg

9. Uridine Kinase (ATP:Uridine) (URIK1), EC 2.7.1.213, 2.7.1.48
   ATP + Uridine => ADP + H+ + UMP  (cytosol)
   Genes: A1SI_RS10290 or WP_001295424.1 or (WP_000808350.1 or A1SI_RS06255)

10. cytidine kinase (dCTP:Cytidine) (URIK10), EC 2.7.1.48
   Cytidine + dCTP => CMP + dCDP + H+  (cytosol)
   Genes: A1SI_RS10290 or (A1SI_RS06255 or WP_000808350.1)

11. cytidine kinase (dUTP:Cytidine) (URIK11), EC 2.7.1.48
   Cytidine + dUTP => CMP + dUDP + H+  (cytosol)
   Genes: A1SI_RS10290 or (WP_000808350.1 or A1SI_RS06255)

12. cytidine kinase (dATP:Cytidine) (URIK12), EC 2.7.1.48
   Cytidine + dATP => CMP + dADP + H+  (cytosol)
   Genes: A1SI_RS10290 or (WP_000808350.1 or A1SI_RS06255)

13. cytidine kinase (dGTP:Cytidine) (URIK13), EC 2.7.1.48
   Cytidine + dGTP => CMP + dGDP + H+  (cytosol)
   Genes: A1SI_RS10290 or (A1SI_RS06255 or WP_000808350.1)

14. cytidine kinase (dTTP:Cytidine) (URIK14), EC 2.7.1.48
   Cytidine + dTTP => CMP + dTDP + H+  (cytosol)
   Genes: A1SI_RS10290 or (A1SI_RS06255 or WP_000808350.1)

15. uridine kinase (GTP:Uridine) (URIK2), EC 2.7.1.48
   GTP + Uridine => GDP + H+ + UMP  (cytosol)
   Genes: A1SI_RS10290 or WP_001295424.1 or (WP_000808350.1 or A1SI_RS06255)

16. uridine kinase (ITP:Uridine) (URIK3), EC 2.7.1.48
   ITP(3-) + Uridine => H+ + IDP(3-) + UMP  (cytosol)
   Genes: A1SI_RS10290 or WP_001295424.1 or (A1SI_RS06255 or WP_000808350.1)

17. uridine kinase (UTP:Uridine) (URIK4), EC 2.7.1.48
   Uridine + UTP => H+ + UDP + UMP  (cytosol)
   Genes: A1SI_RS10290 or (WP_000808350.1 or A1SI_RS06255)

18. uridine kinase (dCTP:Uridine) (URIK5), EC 2.7.1.48
   dCTP + Uridine => dCDP + H+ + UMP  (cytosol)
   Genes: A1SI_RS10290 or (A1SI_RS06255 or WP_000808350.1)

19. uridine kinase (dUTP:Uridine) (URIK6), EC 2.7.1.48
   dUTP + Uridine => dUDP + H+ + UMP  (cytosol)
   Genes: A1SI_RS10290 or (A1SI_RS06255 or WP_000808350.1)

20. uridine kinase (dATP:Uridine) (URIK7), EC 2.7.1.48
   dATP + Uridine => dADP + H+ + UMP  (cytosol)
   Genes: A1SI_RS10290 or (A1SI_RS06255 or WP_000808350.1)

21. uridine kinase (dGTP:Uridine) (URIK8), EC 2.7.1.48
   dGTP + Uridine => dGDP + H+ + UMP  (cytosol)
   Genes: A1SI_RS10290 or (A1SI_RS06255 or WP_000808350.1)

22. uridine kinase (dTTP:Uridine) (URIK9), EC 2.7.1.48
   dTTP + Uridine => dTDP + H+ + UMP  (cytosol)
   Genes: A1SI_RS10290 or (A1SI_RS06255 or WP_000808350.1)

23. yUMP synthetase (YUMPS), EC 4.2.1.70
   alpha-D-Ribose 5-phosphate + uracil <=> H2O + Pseudouridine 5-phosphate  (cytosol)
   Genes: (A1SI_RS04280 and A1SI_RS09070) or ((A1SI_RS15340 or WP_000846343.1) and A1SI_RS21175 and A1SI_RS09725 and A1SI_RS14000 and (A1SI_RS03725 or WP_000079114.1) and A1SI_RS15095)

Genes: 1182662.3.279_5.peg, 1182662.3.635_4.peg, 1182662.3.636_1.peg, 1182662.3.3795_19.peg, 1182662.3.1685_7.peg, 1182662.3.1861_6.peg, 1182662.3.2188_14.peg, 1182662.3.4768_13.peg, A1SI_RS10290, WP_001295424.1, WP_000808350.1, A1SI_RS06255, A1SI_RS04280, A1SI_RS09070, A1SI_RS15340, WP_000846343.1, A1SI_RS21175, A1SI_RS09725, A1SI_RS14000, A1SI_RS03725, WP_000079114.1, A1SI_RS15095